De Novo Triacylglycerol Biosynthesis TG(a-21:0/19:0/a-17:0) (SMP0038112, PW039016)

Organism: Homo sapiens
Category: Metabolic

Summary
A triglyceride (TG, triacylglycerol, TAG, or triacylglyceride) is an ester derived from glycerol and three fatty acids. Triglycerides are the main constituents of body fat in humans and other animals, as well as vegetable fat. They are also present in the blood to enable the bidirectional transference of adipose fat and blood glucose from the liver, and are a major component of human skin oils. (Wikipedia) De novo biosynthesis of triglycerides is also known as the phosphatidic acid pathway, and it is mainly associated with the liver and adipose tissue. All membrane-localized enzymes are coloured dark green in the image. First, dihydroxyacetone phosphate (or glycerone phosphate) from glycolysis is used by the cytosolic enzyme glycerol-3-phosphate dehydrogenase [NAD(+)] to synthesize sn-glycerol 3-phosphate. Second, the mitochondrial outer membrane enzyme glycerol-3-phosphate acyltransferase esterifies an acyl-group to the sn-1 position of sn-glycerol 3-phosphate to form 1-acyl-sn-glycerol 3-phosphate (lysophosphatidic acid or LPA). The next three steps are localized to the endoplasmic reticulum membrane. The enzyme 1-acyl-sn-glycerol-3-phosphate acyltransferase converts LPA into phosphatidic acid (1,2-diacyl-sn-glycerol 3-phosphate) by esterifying an acyl-group to the sn-2 position of the glycerol backbone. Next, magnesium-dependent phosphatidate phosphatase catalyzes the conversion of phosphatidic acid into diacylglycerol. Last, the enzyme diacylglycerol O-acyltransferase synthesizes triacylglycerol from diacylglycerol and a fatty acyl-CoA.

Proteins
Glycerol-3-phosphate acyltransferase 1, mitochondrial (GPAM, Q9HCL2); Glycerol-3-phosphate dehydrogenase [NAD(+)], cytoplasmic (GPD1, P21695); 1-acyl-sn-glycerol-3-phosphate acyltransferase alpha (AGPAT1, Q99943); Diacylglycerol O-acyltransferase 1 (DGAT1, O75907); Phosphatidate phosphatase LPIN1 (LPIN1, Q14693)

Metabolites
Anteisoheneicosanoyl-CoA; Anteisoheptadecanoyl-CoA; Coenzyme A; DG(a-21:0/19:0/0:0); Dihydroxyacetone phosphate; Glycerol 3-phosphate; Hydrogen Ion; LPA(a-21:0/0:0); NAD; NADH; Nonadecanoyl-CoA; PA(a-21:0/19:0); Phosphate; TG(a-21:0/19:0/a-17:0); Water

Reactions and transport
1. NADH + Dihydroxyacetone phosphate + Hydrogen Ion => NAD + Glycerol 3-phosphate; enzyme: Glycerol-3-phosphate dehydrogenase [NAD(+)], cytoplasmic (GPD1)
2. Anteisoheneicosanoyl-CoA + Glycerol 3-phosphate => Coenzyme A + LPA(a-21:0/0:0); enzyme: Glycerol-3-phosphate acyltransferase 1, mitochondrial (GPAM)
3. Nonadecanoyl-CoA + LPA(a-21:0/0:0) => Coenzyme A + PA(a-21:0/19:0); enzyme: 1-acyl-sn-glycerol-3-phosphate acyltransferase alpha (AGPAT1)
4. Water + PA(a-21:0/19:0) => DG(a-21:0/19:0/0:0) + Phosphate; enzyme: Phosphatidate phosphatase LPIN1 (LPIN1)
5. Anteisoheptadecanoyl-CoA + DG(a-21:0/19:0/0:0) => Coenzyme A + TG(a-21:0/19:0/a-17:0); enzyme: Diacylglycerol O-acyltransferase 1 (DGAT1)

Linked pathways
Glycolysis via Dihydroxyacetone phosphate

References
PMID 18238778, PMID 21873652, PMID 16214399, PMID 8944226, PMID 24549054, PMID 7772607, PMID 14702039, PMID 17974005